Exchange and demand reactions in Corynebacterium glutamicum ATCC 13032
Subsystem of eciCW773-integrated (HanhanXioyoge/ECOMAP), a genome-scale metabolic model of Corynebacterium glutamicum ATCC 13032. It holds 165 reactions.

Boundary reactions, extracellular space, leaves the system: meso-2,6-Diaminoheptanedioate; 3'-AMP; 3'-cmp; 3'-GMP; 3'-UMP; 4-Aminobutanoate; Acetate; Acetaldehyde; N-Acetyl-D-glucosamine 1-phosphate; N-Acetyl-D-glucosamine; N-Acetyl-D-mannosamine; O-Acetyl-L-serine; Adenine; Adenosine; 2-Oxoglutarate; beta-Alanine; L-Alanine; D-Alanine; D-Alanyl-D-alanine; AMP; L-Arginine; L-Asparagine; L-Aspartate; Cys-Gly; Citrate; CMP; Cu+; Hydrogen cyanide; L-Cysteine; Cytidine; Deoxyadenosine; dAMP; dCMP; Deoxycytidine; dGMP; Deoxyguanosine; Dihydroxyacetone; dIMP; Deoxyinosine; Dimethyl sulfide; Dimethyl sulfoxide; dTMP; dUMP; Deoxyuridine; Ethanolamine; Ethanol; D-Fructose 6-phosphate; Formate; D-Fructose; D-Fructuronate; Fumarate; D-Glucose 1-phosphate; sn-Glycero-3-phosphoethanolamine; Glycerophosphoglycerol; sn-Glycero-3-phospho-1-inositol; Glycerophosphoserine; D-Glucose 6-phosphate; alpha-D-Galactose 1-phosphate; D-Glucosamine 6-phosphate; D-Glucosamine; D-Gluconate; D-Glucuronate 1-phosphate; D-Glucuronate; L-Glutamine; L-Glutamate; Glycine; D-Glyceraldehyde; Glycerol 3-phosphate; (R)-Glycerate; Glycerol; GMP; Guanosine; Reduced glutathione; Guanine; H2; Hydrogen sulfide; H+; L-Histidine; L-Homoserine; Hypoxanthine; L-Isoleucine; IMP; Indole; Myo-Inositol; Inosine; D-Lactate; L-Lactate; L-Leucine; L-Lysine; L-Malate; Maltose; D-Mannose 6-phosphate; D-Mannose; L-Methionine; D-Mannitol; Nitrous oxide; Nicotinate; NMN; Nitrite; Nitrate; Nitric oxide; Superoxide anion; Ornithine; Orotate; L-Phenylalanine; Protoheme; (R)-Pantothenate; Propionate (n-C3:0); Phosphonate; L-Proline; L-Prolinylglycine; Pyridoxal; Pyruvate; D-Ribose; D-Sorbitol; L-Serine; Shikimate; Sulfite; Succinate; Sucrose; Thiocyanate; L-Threonine; Thymidine; trimethylamine; Trimethylamine N-oxide; Trehalose; L-Tryptophan; Thiosulfate; L-Tyrosine; UDP-N-acetyl-D-glucosamine; UDPglucose; UDPgalactose; UDP-D-glucuronate; UMP; Uracil; Urea; Uridine; L-Valine; Xanthine; Xanthosine 5'-phosphate; Xanthosine; D-Xylose.

Boundary reactions, extracellular space, both ways: Biotin; Calcium; Chloride; CO2; Co2+; Cu2+; D-Glucose; H2O; potassium; magnesium; Mn2+; Sodium; Ammonium; nickel; O2; Phosphate; Sulfate; Zinc.

Boundary reactions, cytosol, leaves the system: Biomass: total; Biomass: total.

Boundary reactions, extracellular space, enters the system: Fe2+; Fe3+.

Boundary reactions, cytosol, enters the system: prot_pool.